Organism: Escherichia coli K-12 MG1655
Source: ECMDB

Proteins:
1-acyl-sn-glycerol-3-phosphate acyltransferase (plsC, b3018, P26647); Acyl carrier protein (acpP, b1094, P0A6A8); CDP-diacylglycerol--glycerol-3-phosphate 3-phosphatidyltransferase (pgsA, b1912, P0ABF8); CDP-diacylglycerol--serine O-phosphatidyltransferase (pssA, b2585, P23830); Cardiolipin synthase C (clsC, b1046, P75919); Glycerol-3-phosphate acyltransferase (plsB, b4041, P0A7A7); Glycerol-3-phosphate dehydrogenase [NAD(P)+] (gpsA, b3608, P0A6S7); Phosphatidate cytidylyltransferase (cdsA, b0175, P0ABG1); Phosphatidylglycerophosphatase A (pgpA, b0418, P18200); Phosphatidylglycerophosphatase B (pgpB, b1278, P0A924)

Metabolites:
CDP-DG(19:1(9Z)/18:1(9Z)); CL(18:1(9Z)/15:0cyclo/17:0cycw7c/15:0cyclo); Coenzyme A; Cytidine monophosphate; Cytidine triphosphate; DG(19:1(9Z)/18:1(9Z)/0:0); Dihydroxyacetone phosphate; Ethanolamine; Glycerol 3-phosphate; Hydrogen ion; L-Serine; LPA(18:1(9Z)/0:0); NADP; NADPH; Octadecenoyl-CoA (N-C18:1CoA); PE(15:0/15:0); PG(18:1(11Z)/17:0); PGP(18:1(11Z)/17:0); PGP(18:1(9Z)/18:1(9Z)); PS(19:iso/18:1(9Z)); Phosphate; Pyrophosphate; Stearoyl-CoA; Water

Reactions of these enzymes among the pathway's metabolites:
1. Dihydroxyacetone phosphate + Hydrogen Ion + NADPH => NADP + Glycerol 3-phosphate; enzyme: Glycerol-3-phosphate dehydrogenase [NAD(P)+] (gpsA)
2. DG(19:1(9Z)/18:1(9Z)/0:0) + Hydrogen Ion + Cytidine triphosphate => Pyrophosphate + CDP-DG(19:1(9Z)/18:1(9Z)); enzyme: Phosphatidate cytidylyltransferase (cdsA)
3. CDP-DG(19:1(9Z)/18:1(9Z)) + Glycerol 3-phosphate => Hydrogen Ion + Cytidine monophosphate + PGP(18:1(9Z)/18:1(9Z)); enzyme: CDP-diacylglycerol--glycerol-3-phosphate 3-phosphatidyltransferase (pgsA)
4. 2 PGP(18:1(11Z)/17:0) + Water => 2 PG(18:1(11Z)/17:0) + Phosphate; enzyme: Phosphatidylglycerophosphatase A (pgpA), Phosphatidylglycerophosphatase B (pgpB)

Pathway: phospholipid biosynthesis (CL(18:1(9Z)/15:0cyclo/17:0cycw7c/15:0cyclo)) (PW001527)